Cardiolipin Biosynthesis CL(14:0/22:5(4Z,7Z,10Z,13Z,16Z)/22:5(7Z,10Z,13Z,16Z,19Z)/18:2(9Z,12Z)) (SMP0299142)

Organism: Mus musculus
Category: Metabolite Pathway / Metabolic

Description:
Cardiolipin (CL) is an important component of the inner mitochondrial membrane where it constitutes about 20% of the total lipid composition. It is essential for the optimal function of numerous enzymes that are involved in mitochondrial energy metabolism (Wikipedia). Cardiolipin biosynthesis occurs mainly in the mitochondria, but there also exists an alternative synthesis route for CDP-diacylglycerol that takes place in the endoplasmic reticulum. This second route may supplement this pathway. All membrane-localized enzymes are coloured dark green in the image. First, dihydroxyacetone phosphate (or glycerone phosphate) from glycolysis is used by the cytosolic enzyme glycerol-3-phosphate dehydrogenase [NAD(+)] to synthesize sn-glycerol 3-phosphate. Second, the mitochondrial outer membrane enzyme glycerol-3-phosphate acyltransferase esterifies an acyl-group to the sn-1 position of sn-glycerol 3-phosphate to form 1-acyl-sn-glycerol 3-phosphate (lysophosphatidic acid or LPA). Third, the enzyme 1-acyl-sn-glycerol-3-phosphate acyltransferase converts LPA into phosphatidic acid (PA or 1,2-diacyl-sn-glycerol 3-phosphate) by esterifying an acyl-group to the sn-2 position of the glycerol backbone. PA is then transferred to the inner mitochondrial membrane to continue cardiolipin synthesis. Fourth, magnesium-dependent phosphatidate cytidylyltransferase catalyzes the conversion of PA into CDP-diacylglycerol. Fifth, CDP-diacylglycerol--glycerol-3-phosphate 3-phosphatidyltransferase synthesizes phosphatidylglycerophosphate (PGP). Sixth, phosphatidylglycerophosphatase and protein-tyrosine phosphatase dephosphorylates PGP to form phosphatidylglycerol (PG). Last, cardiolipin synthase catalyzes the synthesis of cardiolipin by transferring a phosphatidyl group from a second CDP-diacylglycerol to PG. It requires a divalent metal cation cofactor.

References:
PMID 3027100, PMID 3755721, PMID 3015943, PMID 1721057, PMID 16682971, PMID 16141072